One subsystem of 82135.84 (emmamglass/bacterialvaginosis_interactions), a genome-scale metabolic model of Fannyhessea vaginae: 13 reactions and 22 genes.
The model file names no subsystems; reactions are grouped by the subsystem or pathway that their identifiers have in BiGG, VMH, KEGG or MetaCyc, so a group may be only a fragment of its pathway.
The model names genes by KEGG entries, such as ols:Olsu_0579. These are probably homologs, not this organism's own genes.

1. Phosphoglucomutase, EC 5.4.2.2, 5.4.2.7
   Ribose 1-phosphate ⇌ alpha-D-Ribose 5-phosphate  (cytosol)
   Genes: ols:Olsu_0579 or scou:SCORR_v1c07590

2. Transketolase, EC 2.2.1.1
   D-Xylulose5-phosphate + alpha-D-Ribose 5-phosphate ⇌ Glyceraldehyde3-phosphate + Sedoheptulose7-phosphate  (cytosol)
   Genes: apv:Apar_0129 or ols:Olsu_0057 or ols:Olsu_0058

3. Transaldolase, EC 2.2.1.2
   Glyceraldehyde3-phosphate + Sedoheptulose7-phosphate ⇌ D-Erythrose4-phosphate + D-fructose-6-phosphate  (cytosol)
   Genes: pcat:Pcatena_15030 or sub:SUB0161

4. D-Fructose 6-phosphate:D-glyceraldehyde-3-phosphate glycolaldehyde transferase, EC 2.2.1.1
   D-Xylulose5-phosphate + D-Erythrose4-phosphate ⇌ Glyceraldehyde3-phosphate + 6-O-phosphonato-beta-D-fructofuranose  (cytosol)
   Genes: apv:Apar_0129 or ols:Olsu_0057 or ols:Olsu_0058

5. 2-Deoxy-D-Ribose-5-Phosphate Acetaldehyde-Lyase (D-Glyceraldehyde-3-Phosphate-Forming), EC 4.1.2.4
   deoxyribose-5-phosphate ⇌ Acetaldehyde + Glyceraldehyde3-phosphate  (cytosol)
   Genes: tid:Thein_0176 or ols:Olsu_0059

6. Ribokinase, EC 2.7.1.15
   D-Ribose + ATP ⇌ ribose-5-phosphate + ADP + H+  (cytosol)
   Genes: mbj:KQ51_01759 or tep:TepRe1_1801 or ols:Olsu_0620 or ccu:Ccur_04400 or rgn:RGna_10865 or pvl:AOB99_08105

7. 5-phosphoribose pyrophosphorylase, EC 2.7.6.1
   ATP + ribose-5-phosphate ⇌ AMP + H+ + PRPP  (cytosol)
   Genes: ols:Olsu_1566

8. 5-phosphoribose isomerase, EC 5.3.1.6
   ribose-5-phosphate ⇌ D-Ribulose5-phosphate  (cytosol)
   Genes: ols:Olsu_0122

9. Erythrose-4-Phosphate Epimerase, EC 5.1.3.1
   D-Ribulose5-phosphate ⇌ D-Xylulose5-phosphate  (cytosol)
   Genes: ols:Olsu_0921

10. D-Xylulose 5-Phosphate D-Glyceraldehyde-3-Phosphate-Lyase (Adding Phosphate; Acetyl-Phosphate-Forming), EC 4.1.2.22, 4.1.2.9
   Phosphate + D-Xylulose5-phosphate → H2O + Glyceraldehyde3-phosphate + Acetylphosphate  (cytosol)
   Genes: apv:Apar_1219

11. Phosphogluconate Dehydrogenase (Decarboxylating), EC 1.1.1.351, 1.1.1.44
   6-Phospho-D-gluconate + NADP ⇌ NADPH + CO2 + D-Ribulose5-phosphate  (cytosol)
   Genes: snu:SPNA45_01674 or tep:TepRe1_1751

12. Deoxyribokinase, EC 2.7.1.15
   deoxyribose-5-phosphate + ADP + H+ ⇌ Thyminose + ATP  (cytosol)
   Genes: mbj:KQ51_01759 or tep:TepRe1_1801 or ols:Olsu_0620 or ccu:Ccur_04400 or rgn:RGna_10865 or pvl:AOB99_08105

13. ATP:(R)-glycerate 2-phosphotransferase, EC 2.7.1.-, 2.7.1.165, 2.7.1.31
   ATP + Glycerate ⇌ ADP + H+ + 2-Phospho-D-glycerate  (cytosol)
   Genes: caer:CSV91_07250

Subsystem: Pentose phosphate pathway